iMF217_v2 (mfondi/CDKL5_recombinant_production): Reactions with no subsystem (part 1 of 3)
Organism: an organism or community that the file does not name
398 reactions and 167 genes.

- PPi + Farnesylfarnesylgeraniol ⇌ Isopentenyldiphosphate + all-trans-Heptaprenyl diphosphate in the cytosol. rxn12008 (EC 2.5.1.-), encoded by PSHA_RS11650. KEGG_RID:R05611
- Isopentenyldiphosphate + all-trans-Hexaprenyl diphosphate ⇌ PPi + all-trans-Heptaprenyl diphosphate in the cytosol. trans-hexaprenyltranstransferase (EC 2.5.1.-, 2.5.1.30), encoded by PSHA_RS13075 or PSHA_RS11650. KEGG_RID:R05612
PROTEIN_CLASS:2.5.1.30
- Isopentenyldiphosphate + pendp ⇌ PPi + all-trans-Hexaprenyl diphosphate in the cytosol. PPTT (EC 2.5.1.-, 2.5.1.33), encoded by PSHA_RS13075 or PSHA_RS11650. KEGG_RID:R05613
PROTEIN_CLASS:2.5.1.33
- ATP + CoA + H+ + fa11 → PPi + AMP + fa11coa in the cytosol. FACOAL170(ISO) (EC 6.2.1.3), encoded by (PSHA_RS06855 and PSHA_RS17250) or (PSHA_RS10520 and PSHA_RS10530).
- fa11coa + 1-isoheptadecanoyl-sn-glycerol 3-phosphate → CoA + 1,2-diisoheptadecanoyl-sn-glycerol 3-phosphate in the cytosol. isoheptadecanoyl-1-acylglycerol-3-phosphate O-acyltransferase (EC 2.3.1.51), encoded by PSHA_RS12720.
- ATP + 1,2-Diisoheptadecanoyl-sn-glycerol ⇌ ADP + 1,2-diisoheptadecanoyl-sn-glycerol 3-phosphate in the cytosol. isoheptadecanoyl-Diacylglycerol kinase (EC 2.7.1.107), encoded by PSHA_RS13630 or PSHA_RS13685.
- CTP + 1,2-diisoheptadecanoyl-sn-glycerol 3-phosphate ⇌ PPi + CDP-1,2-diisoheptadecanoylglycerol in the cytosol. isoheptadecanoyl-phosphatidate cytidylyltransferase (EC 2.7.7.41), encoded by PSHA_RS10035.
- Glycerol-3-phosphate + CDP-1,2-diisoheptadecanoylglycerol ⇌ CMP + Diisoheptadecanoylphosphatidylglycerophosphate in the cytosol. isoheptadecanoyl-CDPdiacylglycerol:sn-glycerol-3-phosphate 3-phosphatidyltransferase (EC 2.7.8.5), encoded by PSHA_RS15945 and PSHA_RS09455.
- H2O + Diisoheptadecanoylphosphatidylglycerophosphate → Phosphate + H+ + Diisoheptadecanoylphosphatidylglycerol in the cytosol. isoheptadecanoyl-Phosphatidylglycerophosphate phosphohydrolase (EC 3.1.3.27), encoded by PSHA_RS11665.
- 2 Diisoheptadecanoylphosphatidylglycerol ⇌ Glycerol + Isoheptadecanoylcardiolipin (B. subtilis) in the cytosol. isoheptadecanoyl-cardiolipin synthase, encoded by PSHA_RS06465.
- 2 Diisohexadecanoylphosphatidylglycerol ⇌ Glycerol + Isohexadecanoylcardiolipin (B. subtilis) in the cytosol. isohexadecanoyl-cardiolipin synthase, encoded by PSHA_RS06465.
- 2 Diisopentadecanoylphosphatidylglycerol ⇌ Glycerol + Isopentadecanoylcardiolipin (B. subtilis) in the cytosol. isopentadecanoyl-cardiolipin synthase, encoded by PSHA_RS06465.
- 2 Diisotetradecanoylphosphatidylglycerol ⇌ Glycerol + Isotetradecanoylcardiolipin (B. subtilis) in the cytosol. isotetradecanoyl-cardiolipin synthase, encoded by PSHA_RS06465.
- 2 Phosphatidylglycerol dihexadecanoyl ⇌ Glycerol + Palmitoylcardiolipin (B. subtilis) in the cytosol. palmitoyl-cardiolipin synthase, encoded by PSHA_RS06465.
- H2O + Glycerophosphoglycerol ⇌ Glycerol-3-phosphate + Glycerol in the cytosol. Glycerophosphodiester phosphodiesterase (Glycerophosphoglycerol) (EC 3.1.4.46), encoded by PSHA_RS12225 or PSHA_RS10795.
- H2O + 1-hexadec-9-enoyl-sn-glycerol 3-phosphate ⇌ H+ + Glycerol-3-phosphate + hexadecenoate in the cytosol. Lysophospholipase L1 (2-acylglycerophosphotidate, n-C16:1) (periplasm) (EC 3.1.1.5), encoded by PSHA_RS01850 or PSHA_RS00260.
- H2O + 2-octadec-11-enoyl-sn-glycerol 3-phosphate ⇌ H+ + Glycerol-3-phosphate + octadecenoate in the cytosol. Lysophospholipase L2 (2-acylglycerophosphotidate, n-C18:1) (EC 3.1.1.5), encoded by PSHA_RS01850 or PSHA_RS00260.
- Glycerol-3-phosphate + CDP-1,2-dioctadecanoylglycerol ⇌ CMP + Phosphatidylglycerophosphate dioctadecanoyl in the cytosol. Phosphatidylglycerol synthase (n-C18:0) (EC 2.7.8.5), encoded by PSHA_RS15945 and PSHA_RS09455.
- H2O + Phosphatidylglycerophosphate dioctadecanoyl → Phosphate + H+ + Phosphatidylglycerol dioctadecanoyl in the cytosol. phosphatidylglycerol phosphate phosphatase (n-C18:0) (EC 3.1.3.27), encoded by PSHA_RS11665.
- H2O + Phosphatidylglycerol dioctadecanoyl ⇌ H+ + ocdca + 1-Acyl-sn-glycero-3-phosphoglycerol octadecanoyl in the cytosol. Phospholipase A2 (phosphatidylglycerol, n-C18:0) (periplasm) (EC 3.1.1.4), encoded by PSHA_RS00885.
- H2O + 1,2-dioctadecanoyl-sn-glycerol 3-phosphate ⇌ H+ + ocdca + 1-octadecanoyl-sn-glycerol 3-phosphate in the cytosol. Phospholipase A2 (phosphatidate, n-C18:0) (periplasm) (EC 3.1.1.4), encoded by PSHA_RS00885.
- H2O + 1,2-dioctadecanoyl-sn-glycerol 3-phosphate ⇌ H+ + ocdca + 2-octadecanoyl-sn-glycerol 3-phosphate in the cytosol. Phospholipase A1 (phosphatidate, n-C18:0) (periplasm) (EC 3.1.1.32), encoded by PSHA_RS00885.
- H2O + Phosphatidylglycerol dioctadecanoyl ⇌ H+ + ocdca + 2-Acyl-sn-glycero-3-phosphoglycerol octadecanoyl in the cytosol. Phospholipase A1 (phosphatidylglycerol, n-C18:0) (periplasm) (EC 3.1.1.32), encoded by PSHA_RS00885.
- H2O + 2-octadecanoyl-sn-glycerol 3-phosphate ⇌ H+ + Glycerol-3-phosphate + ocdca in the cytosol. Lysophospholipase L2 (2-acylglycerophosphotidate, n-C18:0) (EC 3.1.1.5), encoded by PSHA_RS01850 or PSHA_RS00260.
- Glycerol-3-phosphate + Myristoyl-ACP → ACP + 1-tetradecanoyl-sn-glycerol 3-phosphate in the cytosol. glycerol-3-phosphate acyltransferase (C14:0) (EC 2.3.1.15), encoded by (PSHA_RS08875 and PSHA_RS11360) or PSHA_RS00725.
- Isobutyryl-CoA + ACP ⇌ CoA + isobutyryl-ACP in the cytosol. 2-methylpropionyl-CoA:[acyl-carrier-protein] transferase (EC 2.3.1.0), encoded by PSHA_RS08870.
- H+ + Malonyl-acyl-carrierprotein- + isobutyryl-ACP → CO2 + ACP + 4-methyl-3-oxo-pentanoyl-ACP in the cytosol. 2-methylpropionyl-ACP:malonyl-[acyl-carrier-protein] C-acyltransferase (decarboxylating) (EC 2.3.1.0), encoded by (PSHA_RS08855 and PSHA_RS16310) or (PSHA_RS16310 and PSHA_RS06795).
- Isovaleryl-CoA + ACP ⇌ CoA + isovaleryl-ACP in the cytosol. 3-methylbutanoyl-CoA:[acyl-carrier-protein] transferase (EC 2.3.1.0), encoded by PSHA_RS08870.
- H+ + Malonyl-acyl-carrierprotein- + isovaleryl-ACP → CO2 + ACP + 5-methyl-3-oxo-hexanoyl-ACP in the cytosol. 3-methylbutanoyl-ACP:malonyl-[acyl-carrier-protein] C-acyltransferase (decarboxylating) (EC 2.3.1.0), encoded by (PSHA_RS08855 and PSHA_RS16310) or (PSHA_RS16310 and PSHA_RS06795).
- CoA + 14-methyl-pentadecanoyl-ACP ⇌ fa6coa + ACP in the cytosol. 14-methyl-pentadecanoyl-ACP:[acyl-carrier-protein] transferase (EC 2.3.1.0), encoded by PSHA_RS08870.
- fa6coa + 1-isohexadecanoyl-sn-glycerol 3-phosphate → CoA + 1,2-diisohexadecanoyl-sn-glycerol 3-phosphate in the cytosol. isohexadecanoyl-1-acylglycerol-3-phosphate O-acyltransferase (EC 2.3.1.51), encoded by PSHA_RS12720.
- CTP + 1,2-diisohexadecanoyl-sn-glycerol 3-phosphate ⇌ PPi + CDP-1,2-diisohexadecanoylglycerol in the cytosol. isohexadecanoyl-phosphatidate cytidylyltransferase (EC 2.7.7.41), encoded by PSHA_RS10035.
- Glycerol-3-phosphate + CDP-1,2-diisohexadecanoylglycerol ⇌ CMP + Diisohexadecanoylphosphatidylglycerophosphate in the cytosol. isohexadecanoyl-CDPdiacylglycerol:sn-glycerol-3-phosphate 3-phosphatidyltransferase (EC 2.7.8.5), encoded by PSHA_RS15945 and PSHA_RS09455.
- H2O + Diisohexadecanoylphosphatidylglycerophosphate → Phosphate + H+ + Diisohexadecanoylphosphatidylglycerol in the cytosol. isohexadecanoyl-Phosphatidylglycerophosphate phosphohydrolase (EC 3.1.3.27), encoded by PSHA_RS11665.
- L-Serine + CDP-1,2-diisohexadecanoylglycerol → CMP + H+ + Diisohexadecanoylphosphatidylserine in the cytosol. isohexadecanoyl-CDPdiacylglycerol-serine O-phosphatidyltransferase (EC 2.7.8.8), encoded by PSHA_RS08430.
- 2 H+ + Diisohexadecanoylphosphatidylserine ⇌ CO2 + Diisohexadecanoylphosphatidylethanolamine in the cytosol. isohexadecanoyl-phosphatidylserine decarboxylase (EC 4.1.1.65), encoded by PSHA_RS02355.
- ATP + 1,2-Diisohexadecanoyl-sn-glycerol ⇌ ADP + 1,2-diisohexadecanoyl-sn-glycerol 3-phosphate in the cytosol. isohexadecanoyl-Diacylglycerol kinase (EC 2.7.1.107), encoded by PSHA_RS13630 or PSHA_RS13685.
- Glycerol-3-phosphate + fa6coa → CoA + 1-isohexadecanoyl-sn-glycerol 3-phosphate in the cytosol. isohexadecanoyl-glycerol-3-phosphate O-acyltransferase (EC 2.3.1.15), encoded by (PSHA_RS08875 and PSHA_RS11360) or PSHA_RS00725.
- CoA + 12-methyl-tridecanoyl-ACP ⇌ fa1coa + ACP in the cytosol. 12-methyl-tridecanoyl-ACP:[acyl-carrier-protein] transferase (EC 2.3.1.0), encoded by PSHA_RS08870.
- Glycerol-3-phosphate + fa1coa → CoA + 1-isotetradecanoyl-sn-glycerol 3-phosphate in the cytosol. isotetradecanoyl-glycerol-3-phosphate O-acyltransferase (EC 2.3.1.15), encoded by (PSHA_RS08875 and PSHA_RS11360) or PSHA_RS00725.
- fa1coa + 1-isotetradecanoyl-sn-glycerol 3-phosphate → CoA + 1,2-diisotetradecanoyl-sn-glycerol 3-phosphate in the cytosol. isotetradecanoyl-1-acylglycerol-3-phosphate O-acyltransferase (EC 2.3.1.51), encoded by PSHA_RS12720.
- CTP + 1,2-diisotetradecanoyl-sn-glycerol 3-phosphate ⇌ PPi + CDP-1,2-diisotetradecanoylglycerol in the cytosol. isotetradecanoyl-phosphatidate cytidylyltransferase (EC 2.7.7.41), encoded by PSHA_RS10035.
- Glycerol-3-phosphate + CDP-1,2-diisotetradecanoylglycerol ⇌ CMP + Diisotetradecanoylphosphatidylglycerophosphate in the cytosol. isotetradecanoyl-CDPdiacylglycerol:sn-glycerol-3-phosphate 3-phosphatidyltransferase (EC 2.7.8.5), encoded by PSHA_RS15945 and PSHA_RS09455.
- H2O + Diisotetradecanoylphosphatidylglycerophosphate → Phosphate + H+ + Diisotetradecanoylphosphatidylglycerol in the cytosol. isotetradecanoyl-Phosphatidylglycerophosphate phosphohydrolase (EC 3.1.3.27), encoded by PSHA_RS11665.
- L-Serine + CDP-1,2-diisotetradecanoylglycerol → CMP + H+ + Diisotetradecanoylphosphatidylserine in the cytosol. isotetradecanoyl-CDPdiacylglycerol-serine O-phosphatidyltransferase (EC 2.7.8.8), encoded by PSHA_RS08430.
- 2 H+ + Diisotetradecanoylphosphatidylserine ⇌ CO2 + Diisotetradecanoylphosphatidylethanolamine in the cytosol. isotetradecanoyl-phosphatidylserine decarboxylase (EC 4.1.1.65), encoded by PSHA_RS02355.
- CoA + 13-methyl-tetra-decanoyl-ACP ⇌ fa3coa + ACP in the cytosol. 13-methyl-tetra-decanoyl-ACP:[acyl-carrier-protein] transferase (EC 2.3.1.0), encoded by PSHA_RS08870.
- fa3coa + 1-isopentadecanoyl-sn-glycerol 3-phosphate → CoA + 1,2-diisopentadecanoyl-sn-glycerol 3-phosphate in the cytosol. isopentadecanoyl-1-acylglycerol-3-phosphate O-acyltransferase (EC 2.3.1.51), encoded by PSHA_RS12720.
- CTP + 1,2-diisopentadecanoyl-sn-glycerol 3-phosphate ⇌ PPi + CDP-1,2-diisopentadecanoylglycerol in the cytosol. isopentadecanoyl-phosphatidate cytidylyltransferase (EC 2.7.7.41), encoded by PSHA_RS10035.
- Glycerol-3-phosphate + CDP-1,2-diisopentadecanoylglycerol ⇌ CMP + Diisopentadecanoylphosphatidylglycerophosphate in the cytosol. isopentadecanoyl-CDPdiacylglycerol:sn-glycerol-3-phosphate 3-phosphatidyltransferase (EC 2.7.8.5), encoded by PSHA_RS15945 and PSHA_RS09455.
- H2O + Diisopentadecanoylphosphatidylglycerophosphate → Phosphate + H+ + Diisopentadecanoylphosphatidylglycerol in the cytosol. isopentadecanoyl-Phosphatidylglycerophosphate phosphohydrolase (EC 3.1.3.27), encoded by PSHA_RS11665.
- L-Serine + CDP-1,2-diisopentadecanoylglycerol → CMP + H+ + Diisopentadecanoylphosphatidylserine in the cytosol. isopentadecanoyl-CDPdiacylglycerol-serine O-phosphatidyltransferase (EC 2.7.8.8), encoded by PSHA_RS08430.
- 2 H+ + Diisopentadecanoylphosphatidylserine ⇌ CO2 + Diisopentadecanoylphosphatidylethanolamine in the cytosol. isopentadecanoyl-phosphatidylserine decarboxylase (EC 4.1.1.65), encoded by PSHA_RS02355.
- ATP + 1,2-Diisopentadecanoyl-sn-glycerol ⇌ ADP + 1,2-diisopentadecanoyl-sn-glycerol 3-phosphate in the cytosol. isopentadecanoyl-Diacylglycerol kinase (EC 2.7.1.107), encoded by PSHA_RS13630 or PSHA_RS13685.
- Glycerol-3-phosphate + fa3coa → CoA + 1-isopentadecanoyl-sn-glycerol 3-phosphate in the cytosol. isopentadecanoyl-glycerol-3-phosphate O-acyltransferase (EC 2.3.1.15), encoded by (PSHA_RS08875 and PSHA_RS11360) or PSHA_RS00725.
- CoA + 12-methyl-tetra-decanoyl-ACP ⇌ fa4coa + ACP in the cytosol. 12-methyl-tetra-decanoyl-ACP:[acyl-carrier-protein] transferase (EC 2.3.1.0), encoded by PSHA_RS08870.
- Glycerol-3-phosphate + fa4coa → CoA + 1-anteisopentadecanoyl-sn-glycerol 3-phosphate in the cytosol. anteisopentadecanoyl-glycerol-3-phosphate O-acyltransferase (EC 2.3.1.15), encoded by (PSHA_RS08875 and PSHA_RS11360) or PSHA_RS00725.
- fa4coa + 1-anteisopentadecanoyl-sn-glycerol 3-phosphate → CoA + 1,2-dianteisopentadecanoyl-sn-glycerol 3-phosphate in the cytosol. anteisopentadecanoyl-1-acylglycerol-3-phosphate O-acyltransferase (EC 2.3.1.51), encoded by PSHA_RS12720.
- ATP + 1,2-Dianteisopentadecanoyl-sn-glycerol ⇌ ADP + 1,2-dianteisopentadecanoyl-sn-glycerol 3-phosphate in the cytosol. anteisopentadecanoyl-Diacylglycerol kinase (EC 2.7.1.107), encoded by PSHA_RS13630 or PSHA_RS13685.
- CTP + 1,2-dianteisopentadecanoyl-sn-glycerol 3-phosphate ⇌ PPi + CDP-1,2-dianteisopentadecanoylglycerol in the cytosol. anteisopentadecanoyl-phosphatidate cytidylyltransferase (EC 2.7.7.41), encoded by PSHA_RS10035.
- L-Serine + CDP-1,2-dianteisopentadecanoylglycerol → CMP + H+ + Dianteisopentadecanoylphosphatidylserine in the cytosol. anteisopentadecanoyl-CDPdiacylglycerol-serine O-phosphatidyltransferase (EC 2.7.8.8), encoded by PSHA_RS08430.
- 2 H+ + Dianteisopentadecanoylphosphatidylserine ⇌ CO2 + Dianteisopentadecanoylphosphatidylethanolamine in the cytosol. anteisopentadecanoyl-phosphatidylserine decarboxylase (EC 4.1.1.65), encoded by PSHA_RS02355.
- Glycerol-3-phosphate + CDP-1,2-dianteisopentadecanoylglycerol ⇌ CMP + Dianteisopentadecanoylphosphatidylglycerophosphate in the cytosol. anteisopentadecanoyl-CDPdiacylglycerol:sn-glycerol-3-phosphate 3-phosphatidyltransferase (EC 2.7.8.5), encoded by PSHA_RS15945 and PSHA_RS09455.
- H2O + Dianteisopentadecanoylphosphatidylglycerophosphate → Phosphate + H+ + Dianteisopentadecanoylphosphatidylglycerol in the cytosol. anteisopentadecanoyl-Phosphatidylglycerophosphate phosphohydrolase (EC 3.1.3.27), encoded by PSHA_RS11665.
- 2 Dianteisopentadecanoylphosphatidylglycerol ⇌ Glycerol + Anteisopentadecanoylcardiolipin (B. subtilis) in the cytosol. anteisopentadecanoyl-cardiolipin synthase, encoded by PSHA_RS06465.
- 2 Dianteisoheptadecanoylphosphatidylglycerol ⇌ Glycerol + Anteisoheptadecanoylcardiolipin (B. subtilis) in the cytosol. anteisoheptadecanoyl-cardiolipin synthase, encoded by PSHA_RS06465.
- 2 Phosphatidylglycerol dioctadecanoyl ⇌ Glycerol + Stearoylcardiolipin (B. subtilis) in the cytosol. stearoyl-cardiolipin synthase, encoded by PSHA_RS06465.
- 2 Phosphatidylglycerol ditetradecanoyl ⇌ Glycerol + Myristoylcardiolipin (B. subtilis) in the cytosol. myristoyl-cardiolipin synthase, encoded by PSHA_RS06465.
- 2-Methylbutyryl-CoA + ACP ⇌ CoA + 2-methylbutyryl-ACP in the cytosol. 2-methylbutanoyl-CoA:[acyl-carrier-protein] transferase (EC 2.3.1.0), encoded by PSHA_RS08870.
- H+ + Malonyl-acyl-carrierprotein- + 2-methylbutyryl-ACP → CO2 + ACP + 4-methyl-3-oxo-hexanoyl-ACP in the cytosol. 4-methyl-3-oxo-hexanoyl-ACP:malonyl-[acyl-carrier-protein] C-acyltransferase (decarboxylating) (EC 2.3.1.0), encoded by (PSHA_RS08855 and PSHA_RS16310) or (PSHA_RS16310 and PSHA_RS06795).
- CoA + Myristoyl-ACP ⇌ Myristoyl-CoA + ACP in the cytosol. tetradecanoyl-ACP:[acyl-carrier-protein] transferase (EC 2.3.1.1), encoded by PSHA_RS08870.
- Glycerol-3-phosphate + Myristoyl-CoA → CoA + 1-tetradecanoyl-sn-glycerol 3-phosphate in the cytosol. myristoyl-glycerol-3-phosphate O-acyltransferase (EC 2.3.1.15), encoded by (PSHA_RS08875 and PSHA_RS11360) or PSHA_RS00725.
- H2O + 1,2-ditetradecanoyl-sn-glycerol 3-phosphate ⇌ H+ + Myristic acid + 1-tetradecanoyl-sn-glycerol 3-phosphate in the cytosol. Phospholipase A2 (phosphatidate, n-C14:0) (periplasm) (EC 3.1.1.4), encoded by PSHA_RS00885.
- H2O + 2-tetradecanoyl-sn-glycerol 3-phosphate ⇌ H+ + Glycerol-3-phosphate + Myristic acid in the cytosol. Lysophospholipase L2 (2-acylglycerophosphotidate, n-C14:0) (EC 3.1.1.5), encoded by PSHA_RS01850 or PSHA_RS00260.
- Glycerol-3-phosphate + CDP-1,2-didodecanoylglycerol ⇌ CMP + Phosphatidylglycerophosphate didodecanoyl in the cytosol. Phosphatidylglycerol synthase (n-C12:0) (EC 2.7.8.5), encoded by PSHA_RS15945 and PSHA_RS09455.
- H2O + Phosphatidylglycerophosphate didodecanoyl → Phosphate + H+ + Phosphatidylglycerol didodecanoyl in the cytosol. phosphatidylglycerol phosphate phosphatase (n-C14:0) (EC 3.1.3.27), encoded by PSHA_RS11665.
- H2O + Phosphatidylglycerol didodecanoyl ⇌ H+ + ddca + 2-Acyl-sn-glycero-3-phosphoglycerol dodecanoyl in the cytosol. Phospholipase A1 (phosphatidylglycerol, n-C12:0) (periplasm) (EC 3.1.1.32), encoded by PSHA_RS00885.
- H2O + phosphatidylethanolamine didodecanoyl ⇌ H+ + ddca + 2-Acyl-sn-glycero-3-phosphoethanolamine dodecanoyl in the cytosol. Phospholipase A1 (phosphatidylethanolamine, n-C12:0) (periplasm) (EC 3.1.1.32), encoded by PSHA_RS00885.
- H2O + 1-Acyl-sn-glycero-3-phosphoglycerol dodecanoyl ⇌ H+ + ddca + Glycerophosphoglycerol in the cytosol. Lysophospholipase L1 (2-acylglycerophosphoglycerol, n-C12:0) (periplasm) (EC 3.1.1.5), encoded by PSHA_RS01850 or PSHA_RS00260.
- H2O + 1-Acyl-sn-glycero-3-phosphoethanolamine dodecanoyl ⇌ H+ + Glycerophosphoethanolamine + ddca in the cytosol. Lysophospholipase L1 (2-acylglycerophosphoethanolamine, n-C12:0) (periplasm) (EC 3.1.1.5), encoded by PSHA_RS01850 or PSHA_RS00260.
- H2O + 2-Acyl-sn-glycero-3-phosphoethanolamine hexadec-9-enoyl ⇌ H+ + Glycerophosphoethanolamine + hexadecenoate in the cytosol. Lysophospholipase L2 (2-acylglycerophosphoethanolamine, n-C16:1) (EC 3.1.1.5), encoded by PSHA_RS01850 or PSHA_RS00260.
- H2O + 1-Acyl-sn-glycero-3-phosphoethanolamine hexadec-9-enoyl ⇌ H+ + Glycerophosphoethanolamine + hexadecenoate in the cytosol. Lysophospholipase L1 (2-acylglycerophosphoethanolamine, n-C16:1) (periplasm) (EC 3.1.1.5), encoded by PSHA_RS01850 or PSHA_RS00260.
- H2O + L-2-Lysophosphatidylethanolamine ⇌ H+ + Glycerophosphoethanolamine + octadecenoate in the cytosol. Lysophospholipase L1 (2-acylglycerophosphoethanolamine, n-C18:1) (periplasm) (EC 3.1.1.5), encoded by PSHA_RS01850 or PSHA_RS00260.
- H2O + 2-Acyl-sn-glycero-3-phosphoethanolamine octadec-11-enoyl ⇌ H+ + Glycerophosphoethanolamine + octadecenoate in the cytosol. Lysophospholipase L2 (2-acylglycerophosphoethanolamine, n-C18:1) (EC 3.1.1.5), encoded by PSHA_RS01850 or PSHA_RS00260.
- H2O + 1-Acyl-sn-glycero-3-phosphoethanolamine tetradec-7-enoyl ⇌ H+ + Glycerophosphoethanolamine + tetradecenoate in the cytosol. Lysophospholipase L1 (2-acylglycerophosphoethanolamine, n-C14:1) (periplasm) (EC 3.1.1.5), encoded by PSHA_RS01850 or PSHA_RS00260.
- H2O + 2-Acyl-sn-glycero-3-phosphoethanolamine tetradec-7-enoyl ⇌ H+ + Glycerophosphoethanolamine + tetradecenoate in the cytosol. Lysophospholipase L2 (2-acylglycerophosphoethanolamine, n-C14:1) (EC 3.1.1.5), encoded by PSHA_RS01850 or PSHA_RS00260.
- H2O + 1-Acyl-sn-glycero-3-phosphoethanolamine hexadecanoyl ⇌ H+ + Palmitate + Glycerophosphoethanolamine in the cytosol. Lysophospholipase L1 (2-acylglycerophosphoethanolamine, n-C16:0) (periplasm) (EC 3.1.1.5), encoded by PSHA_RS01850 or PSHA_RS00260.
- H2O + Phosphatidylglycerol dihexadecanoyl ⇌ H+ + Palmitate + 2-Acyl-sn-glycero-3-phosphoglycerol hexadecanoyl in the cytosol. Phospholipase A1 (phosphatidylglycerol, n-C16:0) (periplasm) (EC 3.1.1.32), encoded by PSHA_RS00885.
- H2O + 1-Acyl-sn-glycero-3-phosphoglycerol hexadecanoyl ⇌ H+ + Palmitate + Glycerophosphoglycerol in the cytosol. Lysophospholipase L1 (2-acylglycerophosphoglycerol, n-C16:0) (periplasm) (EC 3.1.1.5), encoded by PSHA_RS01850 or PSHA_RS00260.
- H2O + Phosphatidylglycerol dihexadecanoyl ⇌ H+ + Palmitate + 1-Acyl-sn-glycero-3-phosphoglycerol hexadecanoyl in the cytosol. Phospholipase A2 (phosphatidylglycerol, n-C16:0) (periplasm) (EC 3.1.1.4), encoded by PSHA_RS00885.
- H2O + 1,2-dihexadecanoyl-sn-glycerol 3-phosphate ⇌ H+ + Palmitate + 1-hexadecanoyl-sn-glycerol 3-phosphate in the cytosol. Phospholipase A2 (phosphatidate, n-C16:0) (periplasm) (EC 3.1.1.4), encoded by PSHA_RS00885.
- H2O + phosphatidylethanolamine dihexadecanoyl ⇌ H+ + Palmitate + 1-Acyl-sn-glycero-3-phosphoethanolamine hexadecanoyl in the cytosol. Phospholipase A2 (phosphatidylethanolamine, n-C16:0) (periplasm) (EC 3.1.1.4), encoded by PSHA_RS00885.
- H2O + 2-hexadecanoyl-sn-glycerol 3-phosphate ⇌ H+ + Glycerol-3-phosphate + Palmitate in the cytosol. Lysophospholipase L2 (2-acylglycerophosphotidate, n-C16:0) (EC 3.1.1.5), encoded by PSHA_RS01850 or PSHA_RS00260.
- Glycerol-3-phosphate + fa12coa → CoA + 1-anteisoheptadecanoyl-sn-glycerol 3-phosphate in the cytosol. anteisoheptadecanoyl-glycerol-3-phosphate O-acyltransferase (EC 2.3.1.15), encoded by (PSHA_RS08875 and PSHA_RS11360) or PSHA_RS00725.
- fa12coa + 1-anteisoheptadecanoyl-sn-glycerol 3-phosphate → CoA + 1,2-dianteisoheptadecanoyl-sn-glycerol 3-phosphate in the cytosol. anteisoheptadecanoyl-1-acylglycerol-3-phosphate O-acyltransferase (EC 2.3.1.51), encoded by PSHA_RS12720.
- CTP + 1,2-dianteisoheptadecanoyl-sn-glycerol 3-phosphate ⇌ PPi + CDP-1,2-dianteisoheptadecanoylglycerol in the cytosol. anteisoheptadecanoyl-phosphatidate cytidylyltransferase (EC 2.7.7.41), encoded by PSHA_RS10035.
- L-Serine + CDP-1,2-dianteisoheptadecanoylglycerol → CMP + H+ + Dianteisoheptadecanoylphosphatidylserine in the cytosol. anteisoheptadecanoyl-CDPdiacylglycerol-serine O-phosphatidyltransferase (EC 2.7.8.8), encoded by PSHA_RS08430.
- 2 H+ + Dianteisoheptadecanoylphosphatidylserine ⇌ CO2 + Dianteisoheptadecanoylphosphatidylethanolamine in the cytosol. anteisoheptadecanoyl-phosphatidylserine decarboxylase (EC 4.1.1.65), encoded by PSHA_RS02355.
- Glycerol-3-phosphate + CDP-1,2-dianteisoheptadecanoylglycerol ⇌ CMP + Dianteisoheptadecanoylphosphatidylglycerophosphate in the cytosol. anteisoheptadecanoyl-CDPdiacylglycerol:sn-glycerol-3-phosphate 3-phosphatidyltransferase (EC 2.7.8.5), encoded by PSHA_RS15945 and PSHA_RS09455.
- H2O + Dianteisoheptadecanoylphosphatidylglycerophosphate → Phosphate + H+ + Dianteisoheptadecanoylphosphatidylglycerol in the cytosol. anteisoheptadecanoyl-Phosphatidylglycerophosphate phosphohydrolase (EC 3.1.3.27), encoded by PSHA_RS11665.
- ATP + 1,2-Dianteisoheptadecanoyl-sn-glycerol ⇌ ADP + 1,2-dianteisoheptadecanoyl-sn-glycerol 3-phosphate in the cytosol. anteisoheptadecanoyl-Diacylglycerol kinase (EC 2.7.1.107), encoded by PSHA_RS13630 or PSHA_RS13685.
- H2O + 1-dodecanoyl-sn-glycerol 3-phosphate ⇌ H+ + Glycerol-3-phosphate + ddca in the cytosol. Lysophospholipase L1 (2-acylglycerophosphotidate, n-C12:0) (periplasm) (EC 3.1.1.5), encoded by PSHA_RS01850 or PSHA_RS00260.
- Glycerol-3-phosphate + Palmitoyl-ACP → ACP + 1-hexadecanoyl-sn-glycerol 3-phosphate in the cytosol. glycerol-3-phosphate acyltransferase (C16:0) (EC 2.3.1.15), encoded by (PSHA_RS08875 and PSHA_RS11360) or PSHA_RS00725.
- CoA + 14-methyl-hexa-decanoyl-ACP ⇌ fa12coa + ACP in the cytosol. 14-methyl-hexa-decanoyl-ACP:[acyl-carrier-protein] transferase (EC 2.3.1.0), encoded by PSHA_RS08870.
- CoA + 15-methyl-hexa-decanoyl-ACP ⇌ fa11coa + ACP in the cytosol. 15-methyl-hexa-decanoyl-ACP:[acyl-carrier-protein] transferase (EC 2.3.1.0), encoded by PSHA_RS08870.
- Glycerol-3-phosphate + fa11coa → CoA + 1-isoheptadecanoyl-sn-glycerol 3-phosphate in the cytosol. isoheptadecanoyl-glycerol-3-phosphate O-acyltransferase (EC 2.3.1.15), encoded by (PSHA_RS08875 and PSHA_RS11360) or PSHA_RS00725.
- CoA + Octodecanoyl-ACP ⇌ strcoa + ACP in the cytosol. stearyl-ACP:[acyl-carrier-protein] transferase (EC 2.3.1.3), encoded by PSHA_RS08870.
- strcoa + 1-octadecanoyl-sn-glycerol 3-phosphate → CoA + 1,2-dioctadecanoyl-sn-glycerol 3-phosphate in the cytosol. stearoyl-1-acylglycerol-3-phosphate O-acyltransferase (EC 2.3.1.51), encoded by PSHA_RS12720.
- CTP + 1,2-dioctadecanoyl-sn-glycerol 3-phosphate ⇌ PPi + CDP-1,2-dioctadecanoylglycerol in the cytosol. CDP-diacylglycerol synthetase (n-C18:0) (EC 2.7.7.41), encoded by PSHA_RS10035.
- L-Serine + CDP-1,2-dioctadecanoylglycerol → CMP + H+ + phosphatidylserine dioctadecanoyl in the cytosol. Phosphatidylserine syntase (n-C18:0) (EC 2.7.8.8), encoded by PSHA_RS08430.
- 2 H+ + phosphatidylserine dioctadecanoyl ⇌ CO2 + phosphatidylethanolamine dioctadecanoyl in the cytosol. Phosphatidylserine decarboxylase (n-C18:0) (EC 4.1.1.65), encoded by PSHA_RS02355.
- H2O + phosphatidylethanolamine dioctadecanoyl ⇌ H+ + ocdca + 2-Acyl-sn-glycero-3-phosphoethanolamine (n-C18:0) in the cytosol. Phospholipase A1 (phosphatidylethanolamine, n-C18:0) (periplasm) (EC 3.1.1.32), encoded by PSHA_RS00885.
- H2O + 1-octadecanoyl-sn-glycerol 3-phosphate ⇌ H+ + Glycerol-3-phosphate + ocdca in the cytosol. Lysophospholipase L1 (2-acylglycerophosphotidate, n-C18:0) (periplasm) (EC 3.1.1.5), encoded by PSHA_RS01850 or PSHA_RS00260.
- Glycerol-3-phosphate + CDP-1,2-dihexadecanoylglycerol ⇌ CMP + Phosphatidylglycerophosphate dihexadecanoyl in the cytosol. Phosphatidylglycerol synthase (n-C16:0) (EC 2.7.8.5), encoded by PSHA_RS15945 and PSHA_RS09455.
- H2O + Phosphatidylglycerophosphate dihexadecanoyl → Phosphate + H+ + Phosphatidylglycerol dihexadecanoyl in the cytosol. phosphatidylglycerol phosphate phosphatase (n-C16:0) (EC 3.1.3.27), encoded by PSHA_RS11665.
- Glycerol-3-phosphate + Tetradecenoyl-ACP → ACP + 1-tetradec-7-enoyl-sn-glycerol 3-phosphate in the cytosol. glycerol-3-phosphate acyltransferase (C14:1) (EC 2.3.1.15), encoded by (PSHA_RS08875 and PSHA_RS11360) or PSHA_RS00725.
- H2O + 1,2-ditetradec-7-enoyl-sn-glycerol 3-phosphate ⇌ H+ + tetradecenoate + 1-tetradec-7-enoyl-sn-glycerol 3-phosphate in the cytosol. Phospholipase A2 (phosphatidate, n-C14:1) (periplasm) (EC 3.1.1.4), encoded by PSHA_RS00885.
- H2O + 1,2-ditetradec-7-enoyl-sn-glycerol 3-phosphate ⇌ H+ + tetradecenoate + 2-tetradec-7-enoyl-sn-glycerol 3-phosphate in the cytosol. Phospholipase A1 (phosphatidate, n-C14:1) (periplasm) (EC 3.1.1.32), encoded by PSHA_RS00885.
- H2O + phosphatidylethanolamine ditetradec-7-enoyl ⇌ H+ + tetradecenoate + 2-Acyl-sn-glycero-3-phosphoethanolamine tetradec-7-enoyl in the cytosol. Phospholipase A1 (phosphatidylethanolamine, n-C14:1) (periplasm) (EC 3.1.1.32), encoded by PSHA_RS00885.
- H2O + 2-Acyl-sn-glycero-3-phosphoglycerol tetradec-7-enoyl ⇌ H+ + Glycerophosphoglycerol + tetradecenoate in the cytosol. Lysophospholipase L2 (2-acylglycerophosphoglycerol, n-C14:1) (EC 3.1.1.5), encoded by PSHA_RS01850 or PSHA_RS00260.
- H2O + 2-Acyl-sn-glycero-3-phosphoglycerol octadec-11-enoyl ⇌ H+ + Glycerophosphoglycerol + octadecenoate in the cytosol. Lysophospholipase L2 (2-acylglycerophosphoglycerol, n-C18:1) (EC 3.1.1.5), encoded by PSHA_RS01850 or PSHA_RS00260.
- H2O + 1-Acyl-sn-glycero-3-phosphoglycerol hexadec-9-enoyl ⇌ H+ + Glycerophosphoglycerol + hexadecenoate in the cytosol. Lysophospholipase L1 (2-acylglycerophosphoglycerol, n-C16:1) (periplasm) (EC 3.1.1.5), encoded by PSHA_RS01850 or PSHA_RS00260.
- H2O + 1-Acyl-sn-glycero-3-phosphoglycerol octadec-11-enoyl ⇌ H+ + Glycerophosphoglycerol + octadecenoate in the cytosol. Lysophospholipase L1 (2-acylglycerophosphoglycerol, n-C18:1) (periplasm) (EC 3.1.1.5), encoded by PSHA_RS01850 or PSHA_RS00260.
- H2O + 2-Acyl-sn-glycero-3-phosphoglycerol dodecanoyl ⇌ H+ + ddca + Glycerophosphoglycerol in the cytosol. Lysophospholipase L2 (2-acylglycerophosphoglycerol, n-C12:0) (EC 3.1.1.5), encoded by PSHA_RS01850 or PSHA_RS00260.
- H2O + phosphatidylethanolamine didodecanoyl ⇌ H+ + ddca + 1-Acyl-sn-glycero-3-phosphoethanolamine dodecanoyl in the cytosol. Phospholipase A2 (phosphatidylethanolamine, n-C12:0) (periplasm) (EC 3.1.1.4), encoded by PSHA_RS00885.
- H2O + 1,2-didodecanoyl-sn-glycerol 3-phosphate ⇌ H+ + ddca + 2-dodecanoyl-sn-glycerol 3-phosphate in the cytosol. Phospholipase A1 (phosphatidate, n-C12:0) (periplasm) (EC 3.1.1.32), encoded by PSHA_RS00885.
- H2O + 2-dodecanoyl-sn-glycerol 3-phosphate ⇌ H+ + Glycerol-3-phosphate + ddca in the cytosol. Lysophospholipase L2 (2-acylglycerophosphotidate, n-C12:0) (EC 3.1.1.5), encoded by PSHA_RS01850 or PSHA_RS00260.
- Glycerol-3-phosphate + Dodecanoyl-ACP → ACP + 1-dodecanoyl-sn-glycerol 3-phosphate in the cytosol. glycerol-3-phosphate acyltransferase (C12:0) (EC 2.3.1.15), encoded by (PSHA_RS08875 and PSHA_RS11360) or PSHA_RS00725.
- Dodecanoyl-ACP + 1-dodecanoyl-sn-glycerol 3-phosphate → ACP + 1,2-didodecanoyl-sn-glycerol 3-phosphate in the cytosol. 1-tetradecanoyl-sn-glycerol 3-phosphate O-acyltransferase (n-C12:0) (EC 2.3.1.51), encoded by PSHA_RS12720.
- CTP + 1,2-didodecanoyl-sn-glycerol 3-phosphate ⇌ PPi + CDP-1,2-didodecanoylglycerol in the cytosol. CDP-diacylglycerol synthetase (n-C12:0) (EC 2.7.7.41), encoded by PSHA_RS10035.
- L-Serine + CDP-1,2-didodecanoylglycerol → CMP + H+ + phosphatidylserine didodecanoyl in the cytosol. Phosphatidylserine syntase (n-C12:0) (EC 2.7.8.8), encoded by PSHA_RS08430.
- 2 H+ + phosphatidylserine didodecanoyl ⇌ CO2 + phosphatidylethanolamine didodecanoyl in the cytosol. Phosphatidylserine decarboxylase (n-C12:0) (EC 4.1.1.65), encoded by PSHA_RS02355.
- H2O + 1,2-didodecanoyl-sn-glycerol 3-phosphate ⇌ H+ + ddca + 1-dodecanoyl-sn-glycerol 3-phosphate in the cytosol. Phospholipase A2 (phosphatidate, n-C12:0) (periplasm) (EC 3.1.1.4), encoded by PSHA_RS00885.
- H2O + 2-Acyl-sn-glycero-3-phosphoethanolamine dodecanoyl ⇌ H+ + Glycerophosphoethanolamine + ddca in the cytosol. Lysophospholipase L2 (2-acylglycerophosphoethanolamine, n-C12:0) (EC 3.1.1.5), encoded by PSHA_RS01850 or PSHA_RS00260.
- H2O + 2-Acyl-sn-glycero-3-phosphoethanolamine (n-C16:0) ⇌ H+ + Palmitate + Glycerophosphoethanolamine in the cytosol. Lysophospholipase L2 (2-acylglycerophosphoethanolamine, n-C16:0) (EC 3.1.1.5), encoded by PSHA_RS01850 or PSHA_RS00260.
- H2O + phosphatidylethanolamine dihexadecanoyl ⇌ H+ + Palmitate + 2-Acyl-sn-glycero-3-phosphoethanolamine (n-C16:0) in the cytosol. Phospholipase A1 (phosphatidylethanolamine, n-C16:0) (periplasm) (EC 3.1.1.32), encoded by PSHA_RS00885.